Fatty Acid Degradation in Pseudoflavonifractor capillosus ATCC 29799
Subsystem of 411467.62 (emmamglass/ProbioticsAndWomensHealth), a genome-scale metabolic model of Pseudoflavonifractor capillosus ATCC 29799. It holds 7 reactions and 7 genes.
The model file names no subsystems; reactions are grouped by the subsystem or pathway that their identifiers have in BiGG, VMH, KEGG or MetaCyc, so a group may be only a fragment of its pathway.
The model names genes by KEGG entries, such as dalk:DSCA_58830. These are probably homologs, not this organism's own genes.

reaction | equation | compartment | EC | gene rule | PMID
Butanoyl-CoA:oxygen 2-oxidoreductase | FAD + Butyryl-CoA <-> Crotonyl-CoA + FADH2 | cytosol | 1.3.3.6, 1.3.8.1, 1.3.99.- | dalk:DSCA_58830 | -
Probable Enoyl-Coa Hydratase/Isomerase | H2O + Crotonyl-CoA <-> (S)-3-Hydroxybutyryl-CoA | cytosol | 4.2.1.-, 4.2.1.17, 4.2.1.55 | pir:VN12_13235 | -
Lauroyl-CoA:(acceptor) 2,3-oxidoreductase | (2E)-Dodecenoyl-CoA + FADH2 -> Lauroyl-CoA + FAD | cytosol | 1.3.3.6, 1.3.99.-, 1.3.99.13 | dalk:DSCA_58830 | -
Octanoyl-CoA:oxygen 2-oxidoreductase | (2E)-Octenoyl-CoA + FADH2 -> Octanoyl-CoA + FAD | cytosol | 1.3.3.6, 1.3.99.-, 1.3.99.13 | dalk:DSCA_58830 | -
Decanoyl-CoA:(acceptor) 2,3-oxidoreductase | (2E)-Decenoyl-CoA + FADH2 -> Decanoyl-CoA + FAD | cytosol | 1.3.3.6, 1.3.99.-, 1.3.99.13 | dalk:DSCA_58830 | -
primary_alcohol:NAD+ oxidoreductase | 1-Alcohol + NAD <-> NADH + H+ + RCHO | cytosol | 1.1.1.1, 1.1.1.71 | sbu:SpiBuddy_2716 or bfr:BF1290 or csh:Closa_4287 | -
Aldehyde:NAD+ oxidoreductase | H2O + NAD + RCHO <-> Fatty acid + NADH + 2 H+ | cytosol | 1.2.1.3, 1.2.1.5 | cpor:BED41_00575 or fpla:A4U99_05100 | -

Genes: dalk:DSCA_58830, pir:VN12_13235, cpor:BED41_00575, fpla:A4U99_05100, sbu:SpiBuddy_2716, bfr:BF1290, csh:Closa_4287